One subsystem of AGORA2 Lactobacillus casei W56, a genome-scale metabolic model of Lactobacillus casei W56, version 2.01: 5 reactions and 5 genes.
Reactions are grouped by the subsystem they have in other AGORA2 strains.

1. Dimethylallyltranstransferase, EC 2.5.1.1
   Dimethylallyl diphosphate + Isopentenyl diphosphate → Geranyl diphosphate + Diphosphate  (cytoplasm)
   Genes: unknown genes and BN194_RS09075 and unknown gene

2. Geranyltranstransferase, EC 2.5.1.10
   Geranyl diphosphate + Isopentenyl diphosphate → Farnesyl diphosphate + Diphosphate  (cytoplasm)
   Genes: (unknown gene and BN194_RS09075 and unknown genes or BN194_RS09075

3. Farnesyltranstransferase, EC 2.5.1.29
   Farnesyl diphosphate + Isopentenyl diphosphate → 2-trans,6-trans,10-trans-geranylgeranyl diphosphate(3-) + Diphosphate  (cytoplasm)
   Genes: BN194_RS12165 or BN194_RS12160

4. Farnesyltranstransferase (Trans, Trans, Cis-Geranylgeranyl Diphosphate-Generating), EC 2.5.1.-
   Farnesyl diphosphate + Isopentenyl diphosphate → Diphosphate + trans,trans,cis-Geranylgeranyl diphosphate  (cytoplasm)
   Genes: BN194_RS08795

5. Squalene epoxidase (nad[c])
   proton + Nicotinamide adenine dinucleotide - reduced + O2 + squalene → (S)-2,3-epoxysqualene + Water + Nicotinamide adenine dinucleotide  (cytoplasm)
   Genes: WP_012491719.1

Genes: BN194_RS09075, BN194_RS12165, BN194_RS12160, BN194_RS08795, WP_012491719.1

Subsystem: Cholesterol metabolism